Pathway: Biotin metabolism - Methanosarcina sp. MTP4
KEGG pathway metm00780
Organism: Methanosarcina sp. MTP4 (Prokaryotes > Archaea > Methanobacteriota > Methanosarcina)
The steps and any description are KEGG's general ones. This genome's genes are matched to them by orthology.
Class: Metabolism > Metabolism of cofactors and vitamins

Biotin (vitamin H or vitamin B7) is the essential cofactor of biotin-dependent carboxylases, such as pyruvate carboxylase and acetyl-CoA carboxylase. Mammals cannot synthesize biotin, while in bacteria, fungi, and plants it is synthesized from pimelate thioester through different pathways. In E. coli and many organisms, pimelate thioester is derived from malonyl-ACP. The pathway starts with the methylation to malonyl-ACP methyl ester, followed by the fatty acid chain elongation cycle to form pimeloyl-ACP methyl ester, which is then demethylated to form pimeloyl-ACP. Pimeloyl-ACP is converted to biotin through the final four steps in the biotin bicyclic ring assembly, which are conserved among biotin-producing organisms. In B. subtilis, biotin is derived from pimeloyl-ACP formed by oxidative cleavage of long-chain acyl-ACPs. Some bacteria synthesize biotin from pimeloyl-CoA derived from pimelate. Biotin is covalently attached to biotin-dependent carboxylase by biotin protein ligase, also known as holocarboxylase synthase in mammals, to form an active holocarboxylase. After degradation of the biotinylated carboxylase into biocytin, it is further degraded by biotinidase to release free biotin, which is recycled in holocarboxylase synthesis. Biotin is catabolized by beta-oxidation of the valeric acid side chain or oxidation of sulfur in the heterocyclic ring.

[Reactions]
- 3-Ketoglutaryl-[acp] methyl ester => 3-Hydroxyglutaryl-[acp] methyl ester. 3-Ketoglutaryl-[acp] methyl ester + NADPH + H+ <=> 3-Hydroxyglutaryl-[acp] methyl ester + NADP+ (R10116, EC 1.1.1.100). Catalysed by 3-oxoacyl-[acyl-carrier protein] reductase: MSMTP_0763, MSMTP_1736, MSMTP_1737.
- 3-Ketopimeloyl-[acp] methyl ester => 3-Hydroxypimeloyl-[acp] methyl ester. 3-Ketopimeloyl-[acp] methyl ester + NADPH + H+ <=> 3-Hydroxypimeloyl-[acp] methyl ester + NADP+ (R10120, EC 1.1.1.100). Catalysed by 3-oxoacyl-[acyl-carrier protein] reductase: MSMTP_0763, MSMTP_1736, MSMTP_1737.
- Biotin => Biotinyl-5'-AMP. ATP + Biotin <=> Diphosphate + Biotinyl-5'-AMP (R01074, EC 6.3.4.15). Catalysed by BirA family transcriptional regulator, biotin operon repressor / biotin---[acetyl-CoA-carboxylase] ligase: MSMTP_2746.
- Biotinyl-5'-AMP => Holo-[carboxylase]. Biotinyl-5'-AMP + Apo-[carboxylase] <=> AMP + Holo-[carboxylase] (R05145, EC 6.3.4.15). Catalysed by BirA family transcriptional regulator, biotin operon repressor / biotin---[acetyl-CoA-carboxylase] ligase: MSMTP_2746.

[Compounds on the reference map, across all species]
L-Lysine; Urea; Biotin; 7,8-Diaminononanoate; Pimeloyl-CoA; 8-Amino-7-oxononanoate; Malonyl-[acyl-carrier protein]; Biotinyl-CoA; Dethiobiotin; Pimelate; Biocytin; Biotinyl-5'-AMP; Holo-[carboxylase]; Malonyl-[acp] methyl ester; Pimeloyl-[acyl-carrier protein]; Pimeloyl-[acyl-carrier protein] methyl ester; 3-Ketoglutaryl-[acp] methyl ester; 3-Hydroxyglutaryl-[acp] methyl ester; Enoylglutaryl-[acp] methyl ester; Glutaryl-[acp] methyl ester; 3-Ketopimeloyl-[acp] methyl ester; 3-Hydroxypimeloyl-[acp] methyl ester; Enoylpimeloyl-[acp] methyl ester; Bisnorbiotin; Tetranorbiotin; Biotin sulfoxide; Biotin sulfone; Long-chain acyl-[acyl-carrier protein]; 8-Amino-7-(carboxyamino)nonanoate

[Related pathways]
- Fatty acid biosynthesis; Lysine degradation
